AGORA2 Cutibacterium acnes HL005PA2: Others
Organism: Cutibacterium acnes HL005PA2
4 reactions and 15 genes.

reaction | equation | compartment | EC | gene rule | PMID
AGSTOR: NADH:asparagusate oxidoreductase | Asparagusate + proton + Nicotinamide adenine dinucleotide - reduced <-> 3-Mercapto-2-mercaptomethylpropanoate + Nicotinamide adenine dinucleotide | cytosol | - | WP_002517098.1 | -
PRODTHLOX: NADPH protein-disulfide oxidoreductase | Nicotinamide adenine dinucleotide phosphate + Protein dithiol <-> proton + Nicotinamide adenine dinucleotide phosphate - reduced + Protein disulfide | cytosol | - | HMPREF9595_RS10320 or HMPREF9595_RS00765 or HMPREF9595_RS07420 or HMPREF9595_RS12780 or HMPREF9595_RS02840 or HMPREF9595_RS01165 or HMPREF9595_RS10365 or HMPREF9595_RS00450 or HMPREF9595_RS06530 or HMPREF9595_RS02265 | -
TPRDPCOAS: triphosphoribosyl-dephospho-CoA synthase | ATP + Dephospho-CoA + proton <-> Adenine + 2-(5-triphosphoribosyl)-3-dephospho-CoA | cytosol | - | HMPREF9595_RS00025 or WP_032505408.1 or HMPREF9595_RS08380 | -
TRDOXOX: Peptide-methionine thioredoxin-disulfide S-oxidoreductase | Water + Peptide-L-methionine + Oxidized thioredoxin <-> Peptide-L-methionine (R)-S-oxide + Reduced thioredoxin | cytosol | - | HMPREF9595_RS08730 | -